Pathway: Metabolic pathways - Sulfitobacter sp. SK012 (part 2 of 8)
KEGG pathway sulz01100
Organism: Sulfitobacter sp. SK012 (Prokaryotes > Bacteria > Alphaproteobacteria > Sulfitobacter)
The steps and any description are KEGG's general ones. This genome's genes are matched to them by orthology.

Lysine biosynthesis, succinyl-DAP pathway, aspartate => lysine (module M00016, complete in this genome):
3. L-Aspartate 4-semialdehyde <=> (2S,4S)-4-Hydroxy-2,3,4,5-tetrahydrodipicolinate. L-Aspartate 4-semialdehyde + Pyruvate <=> (2S,4S)-4-Hydroxy-2,3,4,5-tetrahydrodipicolinate + H2O (R10147, EC 4.3.3.7). Catalysed by 4-hydroxy-tetrahydrodipicolinate synthase: C1J03_01255, C1J03_07700, C1J03_21180, C1J03_24485.
4. (2S,4S)-4-Hydroxy-2,3,4,5-tetrahydrodipicolinate <=> 2,3,4,5-Tetrahydrodipicolinate. 2,3,4,5-Tetrahydrodipicolinate + NAD+ + H2O <=> (2S,4S)-4-Hydroxy-2,3,4,5-tetrahydrodipicolinate + NADH + H+ (R04198, EC 1.17.1.8). Catalysed by 4-hydroxy-tetrahydrodipicolinate reductase: C1J03_21065. Alternatively: 2,3,4,5-Tetrahydrodipicolinate + NADP+ + H2O <=> (2S,4S)-4-Hydroxy-2,3,4,5-tetrahydrodipicolinate + NADPH + H+ (R04199, EC 1.17.1.8). Catalysed by 4-hydroxy-tetrahydrodipicolinate reductase: C1J03_21065.
5. 2,3,4,5-Tetrahydrodipicolinate <=> N-Succinyl-2-L-amino-6-oxoheptanedioate. Succinyl-CoA + 2,3,4,5-Tetrahydrodipicolinate + H2O <=> CoA + N-Succinyl-2-L-amino-6-oxoheptanedioate (R04365, EC 2.3.1.117). Catalysed by 2,3,4,5-tetrahydropyridine-2,6-dicarboxylate N-succinyltransferase: dapD (C1J03_23110).
6. N-Succinyl-2-L-amino-6-oxoheptanedioate <=> N-Succinyl-LL-2,6-diaminoheptanedioate. N-Succinyl-LL-2,6-diaminoheptanedioate + 2-Oxoglutarate <=> N-Succinyl-2-L-amino-6-oxoheptanedioate + L-Glutamate (R04475, EC 2.6.1.17). Catalysed by acetylornithine/N-succinyldiaminopimelate aminotransferase: C1J03_17900.
7. N-Succinyl-LL-2,6-diaminoheptanedioate <=> LL-2,6-Diaminoheptanedioate. N-Succinyl-LL-2,6-diaminoheptanedioate + H2O <=> Succinate + LL-2,6-Diaminoheptanedioate (R02734, EC 3.5.1.18). Catalysed by succinyl-diaminopimelate desuccinylase: C1J03_21510, C1J03_23080.
8. LL-2,6-Diaminoheptanedioate <=> meso-2,6-Diaminoheptanedioate (R02735, EC 5.1.1.7). Catalysed by diaminopimelate epimerase: C1J03_22410.
9. meso-2,6-Diaminoheptanedioate <=> L-Lysine. meso-2,6-Diaminoheptanedioate <=> L-Lysine + CO2 (R00451, EC 4.1.1.20). Catalysed by diaminopimelate decarboxylase: lysA (C1J03_18290).

Cobalamin biosynthesis, cobyrinate a,c-diamide => cobalamin (module M00122, complete in this genome):
1. Cob(II)yrinate a,c diamide <=> Adenosyl cobyrinate a,c diamide. 2 ATP + 2 Cob(II)yrinate a,c diamide + [Reduced NADPH---hemoprotein reductase] <=> 2 Triphosphate + 2 Adenosyl cobyrinate a,c diamide + [Oxidized NADPH---hemoprotein reductase] (R12184, EC 2.5.1.17). Catalysed by cob(I)alamin adenosyltransferase: C1J03_02960; cob(I)alamin adenosyltransferase: cobO (C1J03_22010).
2. Adenosyl cobyrinate a,c diamide <=> Adenosyl cobyrinate hexaamide. Adenosyl cobyrinate a,c diamide + 4 L-Glutamine + 4 ATP + 4 H2O <=> Adenosyl cobyrinate hexaamide + 4 L-Glutamate + 4 Orthophosphate + 4 ADP (R05225, EC 6.3.5.10). Catalysed by adenosylcobyric acid synthase: C1J03_07315.
3. Adenosyl cobyrinate hexaamide <=> Adenosyl cobinamide. ATP + Adenosyl cobyrinate hexaamide + (R)-1-Aminopropan-2-ol <=> ADP + Orthophosphate + Adenosyl cobinamide (R07302, EC 6.3.1.10). Catalysed by cobalamin biosynthesis protein CobC: C1J03_02735; adenosylcobinamide-phosphate synthase: C1J03_02730.
4. Adenosyl cobinamide <=> Adenosyl cobinamide phosphate. Adenosyl cobinamide + ATP <=> Adenosyl cobinamide phosphate + ADP (R05221, EC 2.7.1.156). Catalysed by adenosylcobinamide kinase / adenosylcobinamide-phosphate guanylyltransferase: C1J03_20355. Alternatively: Adenosyl cobinamide + GTP <=> Adenosyl cobinamide phosphate + GDP (R06558, EC 2.7.1.156). Catalysed by adenosylcobinamide kinase / adenosylcobinamide-phosphate guanylyltransferase: C1J03_20355.
* Alternative to steps 3-4: Adenosyl cobyrinate hexaamide <=> Adenosyl cobinamide phosphate. Adenosyl cobyrinate hexaamide + D-1-Aminopropan-2-ol O-phosphate + ATP <=> Adenosyl cobinamide phosphate + ADP + Orthophosphate (R06529, EC 6.3.1.10). Catalysed by cobalamin biosynthesis protein CobC: C1J03_02735; adenosylcobinamide-phosphate synthase: C1J03_02730.
5. Adenosyl cobinamide phosphate <=> Adenosine-GDP-cobinamide. Adenosyl cobinamide phosphate + GTP <=> Adenosine-GDP-cobinamide + Diphosphate (R05222, EC 2.7.7.62). Catalysed by adenosylcobinamide kinase / adenosylcobinamide-phosphate guanylyltransferase: C1J03_20355.
6. New starting compound: Dimethylbenzimidazole <=> N1-(5-Phospho-alpha-D-ribosyl)-5,6-dimethylbenzimidazole. Nicotinate D-ribonucleotide + Dimethylbenzimidazole <=> Nicotinate + N1-(5-Phospho-alpha-D-ribosyl)-5,6-dimethylbenzimidazole + H+ (R04148, EC 2.4.2.21). Catalysed by nicotinate-nucleotide--dimethylbenzimidazole phosphoribosyltransferase: cobT (C1J03_08065).
7. N1-(5-Phospho-alpha-D-ribosyl)-5,6-dimethylbenzimidazole <=> alpha-Ribazole. N1-(5-Phospho-alpha-D-ribosyl)-5,6-dimethylbenzimidazole + H2O <=> alpha-Ribazole + Orthophosphate (R04594, EC 3.1.3.73). Catalysed by alpha-ribazole phosphatase: C1J03_20360.
8. Adenosine-GDP-cobinamide + alpha-Ribazole <=> Cobamide coenzyme. Cobamide coenzyme + GMP <=> Adenosine-GDP-cobinamide + alpha-Ribazole (R05223, EC 2.7.8.26). Catalysed by adenosylcobinamide-GDP ribazoletransferase: C1J03_08060.

Leucine degradation, leucine => acetoacetate + acetyl-CoA (module M00036, complete in this genome):
1. L-Leucine <=> 4-Methyl-2-oxopentanoate. L-Leucine + 2-Oxoglutarate <=> 4-Methyl-2-oxopentanoate + L-Glutamate (R01090, EC 2.6.1.42). Catalysed by branched-chain amino acid aminotransferase: C1J03_01235, C1J03_22030.
2. 4-Methyl-2-oxopentanoate + Enzyme N6-(lipoyl)lysine => [Dihydrolipoyllysine-residue (2-methylpropanoyl)transferase] S-(3-methylbutanoyl)dihydrolipoyllysine. 4-Methyl-2-oxopentanoate + Thiamin diphosphate <=> 3-Methyl-1-hydroxybutyl-ThPP + CO2 (R07601, EC 1.2.4.4). Catalysed by 2-oxoisovalerate dehydrogenase E1 component subunit alpha: C1J03_24335; 2-oxoisovalerate dehydrogenase E1 component subunit beta: C1J03_24340; 2-oxoisovalerate dehydrogenase E1 component: C1J03_13040, pdhA (C1J03_23990). Then: 3-Methyl-1-hydroxybutyl-ThPP + Enzyme N6-(lipoyl)lysine <=> [Dihydrolipoyllysine-residue (2-methylpropanoyl)transferase] S-(3-methylbutanoyl)dihydrolipoyllysine + Thiamin diphosphate (R07602, EC 1.2.4.4). Catalysed by 2-oxoisovalerate dehydrogenase E1 component subunit alpha: C1J03_24335; 2-oxoisovalerate dehydrogenase E1 component subunit beta: C1J03_24340; 2-oxoisovalerate dehydrogenase E1 component: C1J03_13040, pdhA.
3. [Dihydrolipoyllysine-residue (2-methylpropanoyl)transferase] S-(3-methylbutanoyl)dihydrolipoyllysine <=> 3-Methylbutanoyl-CoA + Enzyme N6-(dihydrolipoyl)lysine. 3-Methylbutanoyl-CoA + Enzyme N6-(dihydrolipoyl)lysine <=> CoA + [Dihydrolipoyllysine-residue (2-methylpropanoyl)transferase] S-(3-methylbutanoyl)dihydrolipoyllysine (R04097, EC 2.3.1.168). Catalysed by 2-oxoisovalerate dehydrogenase E2 component (dihydrolipoyl transacylase): C1J03_24345.
4. Enzyme N6-(dihydrolipoyl)lysine <=> Enzyme N6-(lipoyl)lysine. Reaction R07618 (lpdA), as in step 6 of module M00009.
5. From the product of step 3: 3-Methylbutanoyl-CoA <=> 3-Methylcrotonyl-CoA. 3-Methylbutanoyl-CoA + FAD <=> 3-Methylcrotonyl-CoA + FADH2 (R04095, EC 1.3.8.4, 1.3.8.7). Catalysed by acyl-CoA dehydrogenase: C1J03_06260, C1J03_14400, C1J03_22120; isovaleryl-CoA dehydrogenase: C1J03_08565.
6. 3-Methylcrotonyl-CoA <=> 3-Methylglutaconyl-CoA. ATP + 3-Methylcrotonyl-CoA + HCO3- <=> ADP + Orthophosphate + 3-Methylglutaconyl-CoA (R04138, EC 6.4.1.4). Catalysed by 3-methylcrotonyl-CoA carboxylase alpha subunit: C1J03_08590; 3-methylcrotonyl-CoA carboxylase beta subunit: C1J03_08580.
7. 3-Methylglutaconyl-CoA <=> (S)-3-Hydroxy-3-methylglutaryl-CoA. (S)-3-Hydroxy-3-methylglutaryl-CoA <=> 3-Methylglutaconyl-CoA + H2O (R02085, EC 4.2.1.18). Catalysed by methylglutaconyl-CoA hydratase: C1J03_08605.
8. (S)-3-Hydroxy-3-methylglutaryl-CoA <=> Acetoacetate. (S)-3-Hydroxy-3-methylglutaryl-CoA <=> Acetyl-CoA + Acetoacetate (R01360, EC 4.1.3.4). Catalysed by hydroxymethylglutaryl-CoA lyase: C1J03_08600.

Methionine biosynthesis, aspartate => homoserine => methionine (module M00017, complete in this genome):
1. L-Aspartate <=> 4-Phospho-L-aspartate. Reaction R00480 (C1J03_06700), as in step 1 of module M00016.
2. 4-Phospho-L-aspartate <=> L-Aspartate 4-semialdehyde. Reaction R02291 (C1J03_01760), as in step 2 of module M00016.
3. L-Aspartate 4-semialdehyde <=> L-Homoserine. L-Homoserine + NAD+ <=> L-Aspartate 4-semialdehyde + NADH + H+ (R01773, EC 1.1.1.3). Catalysed by homoserine dehydrogenase: C1J03_07800. Alternatively: L-Homoserine + NADP+ <=> L-Aspartate 4-semialdehyde + NADPH + H+ (R01775, EC 1.1.1.3). Catalysed by homoserine dehydrogenase: C1J03_07800.
4. L-Homoserine <=> O-Succinyl-L-homoserine. Succinyl-CoA + L-Homoserine <=> CoA + O-Succinyl-L-homoserine (R01777, EC 2.3.1.46). Catalysed by homoserine O-succinyltransferase/O-acetyltransferase: C1J03_12720.
5. O-Succinyl-L-homoserine <=> L-Cystathionine. O-Succinyl-L-homoserine + L-Cysteine <=> L-Cystathionine + Succinate (R03260, EC 2.5.1.48). Catalysed by cystathionine gamma-synthase: C1J03_15210.
6. From the product of step 3: L-Homoserine <=> O-Phospho-L-homoserine. Reaction R01771. No gene is listed for this step.
7. O-Phospho-L-homoserine <=> L-Cystathionine. Reaction R13363. No gene is listed for this step.
8. L-Cystathionine <=> L-Homocysteine. L-Cystathionine + H2O <=> L-Homocysteine + Ammonia + Pyruvate (R01286, EC 4.4.1.13). Catalysed by cysteine-S-conjugate beta-lyase: C1J03_02750.
9. L-Homocysteine <=> L-Methionine. 5-Methyltetrahydrofolate + L-Homocysteine <=> Tetrahydrofolate + L-Methionine (R00946, EC 2.1.1.13). Catalysed by 5-methyltetrahydrofolate--homocysteine methyltransferase: C1J03_10545, C1J03_12190. Alternatively: 5-Methyltetrahydropteroyltri-L-glutamate + L-Homocysteine <=> Tetrahydropteroyltri-L-glutamate + L-Methionine (R04405, EC 2.1.1.14). Catalysed by 5-methyltetrahydropteroyltriglutamate--homocysteine methyltransferase: C1J03_04960.

C5 isoprenoid biosynthesis, non-mevalonate pathway (module M00096, complete in this genome):
1. D-Glyceraldehyde 3-phosphate + Pyruvate <=> 1-Deoxy-D-xylulose 5-phosphate. Pyruvate + D-Glyceraldehyde 3-phosphate <=> 1-Deoxy-D-xylulose 5-phosphate + CO2 (R05636, EC 2.2.1.7). Catalysed by 1-deoxy-D-xylulose-5-phosphate synthase: dxs (C1J03_22055).
2. 1-Deoxy-D-xylulose 5-phosphate <=> 2-C-Methyl-D-erythritol 4-phosphate. 2-C-Methyl-D-erythritol 4-phosphate + NADP+ <=> 1-Deoxy-D-xylulose 5-phosphate + NADPH + H+ (R05688, EC 1.1.1.267). Catalysed by 1-deoxy-D-xylulose-5-phosphate reductoisomerase: C1J03_12875.
3. 2-C-Methyl-D-erythritol 4-phosphate <=> 4-(Cytidine 5'-diphospho)-2-C-methyl-D-erythritol. 2-C-Methyl-D-erythritol 4-phosphate + CTP <=> 4-(Cytidine 5'-diphospho)-2-C-methyl-D-erythritol + Diphosphate (R05633, EC 2.7.7.60). Catalysed by 2-C-methyl-D-erythritol 4-phosphate cytidylyltransferase / 2-C-methyl-D-erythritol 2,4-cyclodiphosphate synthase: C1J03_12630.
4. 4-(Cytidine 5'-diphospho)-2-C-methyl-D-erythritol <=> 2-Phospho-4-(cytidine 5'-diphospho)-2-C-methyl-D-erythritol. 4-(Cytidine 5'-diphospho)-2-C-methyl-D-erythritol + ATP <=> 2-Phospho-4-(cytidine 5'-diphospho)-2-C-methyl-D-erythritol + ADP (R05634, EC 2.7.1.148). Catalysed by 4-diphosphocytidyl-2-C-methyl-D-erythritol kinase: C1J03_04290.
5. 2-Phospho-4-(cytidine 5'-diphospho)-2-C-methyl-D-erythritol <=> 2-C-Methyl-D-erythritol 2,4-cyclodiphosphate. 2-Phospho-4-(cytidine 5'-diphospho)-2-C-methyl-D-erythritol <=> 2-C-Methyl-D-erythritol 2,4-cyclodiphosphate + CMP (R05637, EC 4.6.1.12). Catalysed by 2-C-methyl-D-erythritol 4-phosphate cytidylyltransferase / 2-C-methyl-D-erythritol 2,4-cyclodiphosphate synthase: C1J03_12630.
6. 2-C-Methyl-D-erythritol 2,4-cyclodiphosphate <=> 1-Hydroxy-2-methyl-2-butenyl 4-diphosphate. 2-C-Methyl-D-erythritol 2,4-cyclodiphosphate + 2 Reduced ferredoxin <=> 1-Hydroxy-2-methyl-2-butenyl 4-diphosphate + H2O + 2 Oxidized ferredoxin (R08689, EC 1.17.7.1). Catalysed by (E)-4-hydroxy-3-methylbut-2-enyl-diphosphate synthase: C1J03_13355. Alternatively: 1-Hydroxy-2-methyl-2-butenyl 4-diphosphate + H2O + Oxidized flavodoxin <=> 2-C-Methyl-D-erythritol 2,4-cyclodiphosphate + Reduced flavodoxin (R10859, EC 1.17.7.3). Catalysed by (E)-4-hydroxy-3-methylbut-2-enyl-diphosphate synthase: C1J03_13355.
7. 1-Hydroxy-2-methyl-2-butenyl 4-diphosphate <=> Isopentenyl diphosphate. 1-Hydroxy-2-methyl-2-butenyl 4-diphosphate + 2 Reduced ferredoxin + 2 H+ <=> Isopentenyl diphosphate + 2 Oxidized ferredoxin + H2O (R05884, EC 1.17.7.4). Catalysed by 4-hydroxy-3-methylbut-2-en-1-yl diphosphate reductase: C1J03_02795.
8. Isopentenyl diphosphate <=> Dimethylallyl diphosphate (R01123, EC 5.3.3.2). Catalysed by isopentenyl-diphosphate Delta-isomerase: C1J03_01195.

Gluconeogenesis, oxaloacetate => fructose-6P (module M00003, complete in this genome):
1. Oxaloacetate <=> Phosphoenolpyruvate. ATP + Oxaloacetate <=> ADP + Phosphoenolpyruvate + CO2 (R00341, EC 4.1.1.49). Catalysed by phosphoenolpyruvate carboxykinase (ATP): C1J03_02900.
2. Phosphoenolpyruvate <=> 2-Phospho-D-glycerate. 2-Phospho-D-glycerate <=> Phosphoenolpyruvate + H2O (R00658, EC 4.2.1.11). Catalysed by enolase 1/2/3: C1J03_09450.
3. 2-Phospho-D-glycerate <=> 3-Phospho-D-glycerate (R01518, EC 5.4.2.12). Catalysed by 2,3-bisphosphoglycerate-independent phosphoglycerate mutase: C1J03_01610.
4. 3-Phospho-D-glycerate <=> 3-Phospho-D-glyceroyl phosphate. ATP + 3-Phospho-D-glycerate <=> ADP + 3-Phospho-D-glyceroyl phosphate (R01512, EC 2.7.2.3). Catalysed by phosphoglycerate kinase: pgk (C1J03_13960).
5. 3-Phospho-D-glyceroyl phosphate <=> D-Glyceraldehyde 3-phosphate. D-Glyceraldehyde 3-phosphate + Orthophosphate + NAD+ <=> 3-Phospho-D-glyceroyl phosphate + NADH + H+ (R01061, EC 1.2.1.12). Catalysed by glyceraldehyde 3-phosphate dehydrogenase (phosphorylating): gap (C1J03_13825), gap (C1J03_13830), gap (C1J03_18335).
6. D-Glyceraldehyde 3-phosphate <=> Glycerone phosphate (R01015, EC 5.3.1.1). Catalysed by triosephosphate isomerase (TIM): C1J03_13685.
7. Glycerone phosphate + D-Glyceraldehyde 3-phosphate <=> D-Fructose 1,6-bisphosphate. D-Fructose 1,6-bisphosphate <=> Glycerone phosphate + D-Glyceraldehyde 3-phosphate (R01068, EC 4.1.2.13). Catalysed by fructose-bisphosphate aldolase, class I: C1J03_10615; fructose-bisphosphate aldolase, class II: C1J03_15600.
8. D-Fructose 1,6-bisphosphate <=> D-Fructose 6-phosphate. D-Fructose 1,6-bisphosphate + H2O <=> D-Fructose 6-phosphate + Orthophosphate (R00762, EC 3.1.3.11). Catalysed by fructose-1,6-bisphosphatase I: C1J03_00875.

Shikimate pathway, phosphoenolpyruvate + erythrose-4P => chorismate (module M00022, complete in this genome):
1. Phosphoenolpyruvate + D-Erythrose 4-phosphate <=> 2-Dehydro-3-deoxy-D-arabino-heptonate 7-phosphate. Phosphoenolpyruvate + D-Erythrose 4-phosphate + H2O <=> 2-Dehydro-3-deoxy-D-arabino-heptonate 7-phosphate + Orthophosphate (R01826, EC 2.5.1.54). Catalysed by 3-deoxy-7-phosphoheptulonate synthase: C1J03_11385.
2. 2-Dehydro-3-deoxy-D-arabino-heptonate 7-phosphate <=> 3-Dehydroquinate. 2-Dehydro-3-deoxy-D-arabino-heptonate 7-phosphate <=> 3-Dehydroquinate + Orthophosphate (R03083, EC 4.2.3.4). Catalysed by 3-dehydroquinate synthase: C1J03_12950.
3. 3-Dehydroquinate <=> 3-Dehydroshikimate. 3-Dehydroquinate <=> 3-Dehydroshikimate + H2O (R03084, EC 4.2.1.10). Catalysed by 3-dehydroquinate dehydratase II: aroQ (C1J03_11310).
4. 3-Dehydroshikimate <=> Shikimate. Shikimate + NADP+ <=> 3-Dehydroshikimate + NADPH + H+ (R02413, EC 1.1.1.25). Catalysed by shikimate dehydrogenase: C1J03_00375.
5. Shikimate <=> Shikimate 3-phosphate. ATP + Shikimate <=> ADP + Shikimate 3-phosphate (R02412, EC 2.7.1.71). Catalysed by shikimate kinase: C1J03_12955.
6. Shikimate 3-phosphate <=> 5-O-(1-Carboxyvinyl)-3-phosphoshikimate. Phosphoenolpyruvate + Shikimate 3-phosphate <=> Orthophosphate + 5-O-(1-Carboxyvinyl)-3-phosphoshikimate (R03460, EC 2.5.1.19). Catalysed by 3-phosphoshikimate 1-carboxyvinyltransferase: aroA (C1J03_05155).
7. 5-O-(1-Carboxyvinyl)-3-phosphoshikimate <=> Chorismate. 5-O-(1-Carboxyvinyl)-3-phosphoshikimate <=> Chorismate + Orthophosphate (R01714, EC 4.2.3.5). Catalysed by chorismate synthase: C1J03_21990.

UDP-MurNAc biosynthesis, Fru-6P => UDP-MurNAc (module M00995, complete in this genome):
1. D-Fructose 6-phosphate <=> D-Glucosamine 6-phosphate. L-Glutamine + D-Fructose 6-phosphate <=> L-Glutamate + D-Glucosamine 6-phosphate (R00768, EC 2.6.1.16). Catalysed by glutamine---fructose-6-phosphate transaminase (isomerizing): C1J03_05050, glmS (C1J03_08545).
2. D-Glucosamine 6-phosphate <=> alpha-D-Glucosamine 1-phosphate. alpha-D-Glucosamine 1-phosphate <=> D-Glucosamine 6-phosphate (R02060, EC 5.4.2.10). Catalysed by phosphoglucosamine mutase: C1J03_15925.
3. alpha-D-Glucosamine 1-phosphate <=> N-Acetyl-alpha-D-glucosamine 1-phosphate. Acetyl-CoA + alpha-D-Glucosamine 1-phosphate <=> CoA + N-Acetyl-alpha-D-glucosamine 1-phosphate (R05332, EC 2.3.1.157). Catalysed by bifunctional UDP-N-acetylglucosamine pyrophosphorylase / glucosamine-1-phosphate N-acetyltransferase: glmU (C1J03_08550).
4. N-Acetyl-alpha-D-glucosamine 1-phosphate <=> UDP-N-acetyl-alpha-D-glucosamine. UTP + N-Acetyl-alpha-D-glucosamine 1-phosphate <=> Diphosphate + UDP-N-acetyl-alpha-D-glucosamine (R00416, EC 2.7.7.23). Catalysed by bifunctional UDP-N-acetylglucosamine pyrophosphorylase / glucosamine-1-phosphate N-acetyltransferase: glmU.
5. UDP-N-acetyl-alpha-D-glucosamine <=> UDP-N-acetyl-3-(1-carboxyvinyl)-D-glucosamine. Phosphoenolpyruvate + UDP-N-acetyl-alpha-D-glucosamine <=> UDP-N-acetyl-3-(1-carboxyvinyl)-D-glucosamine + Orthophosphate (R00660, EC 2.5.1.7). Catalysed by UDP-N-acetylglucosamine 1-carboxyvinyltransferase: murA (C1J03_19850).
6. UDP-N-acetyl-3-(1-carboxyvinyl)-D-glucosamine <=> UDP-N-acetylmuramate. UDP-N-acetylmuramate + NAD+ <=> UDP-N-acetyl-3-(1-carboxyvinyl)-D-glucosamine + NADH + H+ (R03191, EC 1.3.1.98). Catalysed by UDP-N-acetylmuramate dehydrogenase: C1J03_08305. Alternatively: UDP-N-acetylmuramate + NADP+ <=> UDP-N-acetyl-3-(1-carboxyvinyl)-D-glucosamine + NADPH + H+ (R03192, EC 1.3.1.98). Catalysed by UDP-N-acetylmuramate dehydrogenase: C1J03_08305.

Tryptophan biosynthesis, chorismate => tryptophan (module M00023, complete in this genome):
1. Chorismate <=> Anthranilate. Chorismate + Ammonia <=> Anthranilate + Pyruvate + H2O (R00985, EC 4.1.3.27). Catalysed by anthranilate synthase component I: C1J03_09105; anthranilate synthase component II: C1J03_09090. Alternatively: Chorismate + L-Glutamine <=> Anthranilate + Pyruvate + L-Glutamate (R00986, EC 4.1.3.27). Catalysed by anthranilate synthase component I: C1J03_09105; anthranilate synthase component II: C1J03_09090.
2. Anthranilate <=> N-(5-Phospho-D-ribosyl)anthranilate. N-(5-Phospho-D-ribosyl)anthranilate + Diphosphate <=> Anthranilate + 5-Phospho-alpha-D-ribose 1-diphosphate (R01073, EC 2.4.2.18). Catalysed by anthranilate phosphoribosyltransferase: trpD (C1J03_09085).
3. N-(5-Phospho-D-ribosyl)anthranilate <=> 1-(2-Carboxyphenylamino)-1-deoxy-D-ribulose 5-phosphate (R03509, EC 5.3.1.24). Catalysed by phosphoribosylanthranilate isomerase: C1J03_05190.
4. 1-(2-Carboxyphenylamino)-1-deoxy-D-ribulose 5-phosphate <=> Indoleglycerol phosphate. 1-(2-Carboxyphenylamino)-1-deoxy-D-ribulose 5-phosphate <=> Indoleglycerol phosphate + CO2 + H2O (R03508, EC 4.1.1.48). Catalysed by indole-3-glycerol phosphate synthase: C1J03_09075.
5. Indoleglycerol phosphate <=> L-Tryptophan. L-Serine + Indoleglycerol phosphate <=> L-Tryptophan + D-Glyceraldehyde 3-phosphate + H2O (R02722, EC 4.2.1.20). Catalysed by tryptophan synthase alpha chain: C1J03_05260; tryptophan synthase beta chain: trpB (C1J03_05200).

Ornithine biosynthesis, glutamate => ornithine (module M00028, complete in this genome):
1. L-Glutamate <=> N-Acetyl-L-glutamate. Acetyl-CoA + L-Glutamate <=> CoA + N-Acetyl-L-glutamate (R00259, EC 2.3.1.1). Catalysed by glutamate N-acetyltransferase / amino-acid N-acetyltransferase: C1J03_00620; N-acetylglutamate synthase: C1J03_21270.
2. N-Acetyl-L-glutamate <=> N-Acetyl-L-glutamate 5-phosphate. ATP + N-Acetyl-L-glutamate <=> ADP + N-Acetyl-L-glutamate 5-phosphate (R02649, EC 2.7.2.8). Catalysed by acetylglutamate kinase: argB (C1J03_03460).
3. N-Acetyl-L-glutamate 5-phosphate <=> N-Acetyl-L-glutamate 5-semialdehyde. N-Acetyl-L-glutamate 5-semialdehyde + Orthophosphate + NADP+ <=> N-Acetyl-L-glutamate 5-phosphate + NADPH + H+ (R03443, EC 1.2.1.38). Catalysed by N-acetyl-gamma-glutamyl-phosphate reductase: C1J03_09000.
4. N-Acetyl-L-glutamate 5-semialdehyde <=> N-Acetylornithine. N-Acetylornithine + 2-Oxoglutarate <=> N-Acetyl-L-glutamate 5-semialdehyde + L-Glutamate (R02283, EC 2.6.1.11). Catalysed by acetylornithine/N-succinyldiaminopimelate aminotransferase: C1J03_17900.
5. N-Acetylornithine <=> L-Ornithine. N-Acetylornithine + H2O <=> Acetate + L-Ornithine (R00669, EC 3.5.1.16). Catalysed by acetylornithine deacetylase: argE (C1J03_08500), argE (C1J03_19355). Alternatively: N-Acetylornithine + L-Glutamate <=> L-Ornithine + N-Acetyl-L-glutamate (R02282, EC 2.3.1.35). Catalysed by glutamate N-acetyltransferase / amino-acid N-acetyltransferase: C1J03_00620.

Pyrimidine degradation, uracil => beta-alanine, thymine => 3-aminoisobutanoate (module M00046, complete in this genome):
1. Uracil <=> 5,6-Dihydrouracil. 5,6-Dihydrouracil + NAD+ <=> Uracil + NADH + H+ (R00977, EC 1.3.1.1). Catalysed by dihydropyrimidine dehydrogenase (NAD+) subunit PreT: C1J03_20185; dihydropyrimidine dehydrogenase (NAD+) subunit PreA: C1J03_20175.
2. 5,6-Dihydrouracil <=> 3-Ureidopropionate. 5,6-Dihydrouracil + H2O <=> 3-Ureidopropionate (R02269, EC 3.5.2.2). Catalysed by dihydropyrimidinase: hydA (C1J03_20150), hydA (C1J03_23705).
3. 3-Ureidopropionate <=> beta-Alanine. 3-Ureidopropionate + H2O <=> beta-Alanine + CO2 + Ammonia (R00905, EC 3.5.1.6). Catalysed by beta-ureidopropionase / N-carbamoyl-L-amino-acid hydrolase: C1J03_20160, C1J03_20890.
4. New starting compound: Thymine <=> (R)-5,6-Dihydrothymine. (R)-5,6-Dihydrothymine + NAD+ <=> Thymine + NADH + H+ (R11026, EC 1.3.1.1). Catalysed by dihydropyrimidine dehydrogenase (NAD+) subunit PreT: C1J03_20185; dihydropyrimidine dehydrogenase (NAD+) subunit PreA: C1J03_20175.
5. (R)-5,6-Dihydrothymine <=> (R)-3-Ureidoisobutyrate. (R)-5,6-Dihydrothymine + H2O <=> (R)-3-Ureidoisobutyrate (R03055, EC 3.5.2.2). Catalysed by dihydropyrimidinase: hydA.
6. (R)-3-Ureidoisobutyrate <=> (R)-3-Amino-2-methylpropanoate. (R)-3-Ureidoisobutyrate + H2O <=> (R)-3-Amino-2-methylpropanoate + CO2 + Ammonia (R04666, EC 3.5.1.6). Catalysed by beta-ureidopropionase / N-carbamoyl-L-amino-acid hydrolase: C1J03_20160, C1J03_20890.

Adenine ribonucleotide degradation, AMP => Urate (module M00958, complete in this genome):
1. AMP <=> IMP. Reaction R00181. No gene is listed for this step.
2. IMP <=> Inosine. IMP + H2O <=> Inosine + Orthophosphate (R01126, EC 3.1.3.5). Catalysed by 5'/3'-nucleotidase: C1J03_08855; 5'-nucleotidase / UDP-sugar diphosphatase: C1J03_04870.
3. From the substrate of step 1: AMP <=> Adenosine. AMP + H2O <=> Adenosine + Orthophosphate (R00183, EC 3.1.3.5). Catalysed by 5'/3'-nucleotidase: C1J03_08855; 5'-nucleotidase / UDP-sugar diphosphatase: C1J03_04870.
4. Adenosine <=> Inosine. Adenosine + H2O <=> Inosine + Ammonia (R01560, EC 3.5.4.4). Catalysed by purine-nucleoside/S-methyl-5'-thioadenosine phosphorylase / adenosine deaminase: C1J03_04595.
5. Inosine <=> Hypoxanthine. Inosine + Orthophosphate <=> Hypoxanthine + alpha-D-Ribose 1-phosphate (R01863, EC 2.4.2.1). Catalysed by purine-nucleoside phosphorylase: deoD (C1J03_18115); purine-nucleoside/S-methyl-5'-thioadenosine phosphorylase / adenosine deaminase: C1J03_04595.
6. Hypoxanthine <=> Xanthine. Hypoxanthine + NAD+ + H2O <=> Xanthine + NADH + H+ (R01768, EC 1.17.1.4). Catalysed by xanthine dehydrogenase small subunit: xdhA (C1J03_18460); xanthine dehydrogenase large subunit: xdhB (C1J03_18465).
7. Xanthine <=> Urate. Xanthine + NAD+ + H2O <=> Urate + NADH + H+ (R02103, EC 1.17.1.4). Catalysed by xanthine dehydrogenase small subunit: xdhA; xanthine dehydrogenase large subunit: xdhB.

Guanine ribonucleotide biosynthesis, IMP => GDP,GTP (module M00050, complete in this genome):
1. IMP <=> Xanthosine 5'-phosphate. IMP + NAD+ + H2O <=> Xanthosine 5'-phosphate + NADH + H+ (R01130, EC 1.1.1.205). Catalysed by IMP dehydrogenase: C1J03_11670.
2. Xanthosine 5'-phosphate <=> GMP. ATP + Xanthosine 5'-phosphate + Ammonia <=> AMP + Diphosphate + GMP (R01230, EC 6.3.5.2). Catalysed by GMP synthase (glutamine-hydrolysing): guaA (C1J03_12700). Alternatively: ATP + Xanthosine 5'-phosphate + L-Glutamine + H2O <=> AMP + Diphosphate + GMP + L-Glutamate (R01231, EC 6.3.5.2). Catalysed by GMP synthase (glutamine-hydrolysing): guaA.
3. GMP <=> GDP. ATP + GMP <=> ADP + GDP (R00332, EC 2.7.4.8). Catalysed by guanylate kinase: C1J03_11370.
4. GDP <=> GTP. ATP + GDP <=> ADP + GTP (R00330, EC 2.7.4.6). Catalysed by nucleoside-diphosphate kinase: C1J03_09605.

Pyrimidine ribonucleotide biosynthesis, UMP => UDP/UTP,CDP/CTP (module M00052, complete in this genome):
1. UMP <=> UDP. ATP + UMP <=> ADP + UDP (R00158, EC 2.7.4.22). Catalysed by uridylate kinase: C1J03_12900.
2. UDP <=> UTP. ATP + UDP <=> ADP + UTP (R00156, EC 2.7.4.6). Catalysed by nucleoside-diphosphate kinase: C1J03_09605.
3. UTP <=> CTP. ATP + UTP + Ammonia <=> ADP + Orthophosphate + CTP (R00571, EC 6.3.4.2). Catalysed by CTP synthase: C1J03_16165. Alternatively: ATP + UTP + L-Glutamine + H2O <=> ADP + Orthophosphate + CTP + L-Glutamate (R00573, EC 6.3.4.2). Catalysed by CTP synthase: C1J03_16165.
4. CTP <=> CDP. ATP + CDP <=> ADP + CTP (R00570, EC 2.7.4.6). Catalysed by nucleoside-diphosphate kinase: C1J03_09605.

Glucuronate degradation, glucuronate => pyruvate + glyceraldehyde-3P (module M00061, complete in this genome):
1. D-Glucuronate <=> D-Fructuronate (R01482, EC 5.3.1.12). Catalysed by glucuronate isomerase: C1J03_20635.
2. D-Fructuronate <=> D-Mannonate. D-Mannonate + NAD+ <=> D-Fructuronate + NADH + H+ (R02454, EC 1.1.1.57). Catalysed by fructuronate reductase: C1J03_20620.
3. D-Mannonate <=> 2-Dehydro-3-deoxy-D-gluconate. D-Mannonate <=> 2-Dehydro-3-deoxy-D-gluconate + H2O (R05606, EC 4.2.1.8). Catalysed by mannonate dehydratase: uxuA (C1J03_20665).
4. 2-Dehydro-3-deoxy-D-gluconate <=> 2-Dehydro-3-deoxy-6-phospho-D-gluconate. ATP + 2-Dehydro-3-deoxy-D-gluconate <=> ADP + 2-Dehydro-3-deoxy-6-phospho-D-gluconate (R01541, EC 2.7.1.45). Catalysed by 2-dehydro-3-deoxygluconokinase: C1J03_17390, C1J03_20585, C1J03_22790.
5. 2-Dehydro-3-deoxy-6-phospho-D-gluconate <=> Pyruvate + D-Glyceraldehyde 3-phosphate. 2-Dehydro-3-deoxy-6-phospho-D-gluconate <=> D-Glyceraldehyde 3-phosphate + Pyruvate (R05605, EC 4.1.2.14). Catalysed by 2-dehydro-3-deoxyphosphogluconate aldolase / (4S)-4-hydroxy-2-oxoglutarate aldolase: C1J03_18325.

Histidine degradation, histidine => N-formiminoglutamate => glutamate (module M00045, complete in this genome):
1. L-Histidine <=> Urocanate. L-Histidine <=> Urocanate + Ammonia (R01168, EC 4.3.1.3). Catalysed by histidine ammonia-lyase: hutH (C1J03_01095).
2. Urocanate <=> 4-Imidazolone-5-propanoate. 4-Imidazolone-5-propanoate <=> Urocanate + H2O (R02914, EC 4.2.1.49). Catalysed by urocanate hydratase: C1J03_01105.
3. 4-Imidazolone-5-propanoate <=> N-Formimino-L-glutamate. 4-Imidazolone-5-propanoate + H2O <=> N-Formimino-L-glutamate (R02288, EC 3.5.2.7). Catalysed by imidazolonepropionase: C1J03_01090.
4. N-Formimino-L-glutamate <=> N-Formyl-L-glutamate. N-Formimino-L-glutamate + H2O <=> N-Formyl-L-glutamate + Ammonia (R02286, EC 3.5.3.13). Catalysed by formimidoylglutamate deiminase: C1J03_01085.
5. N-Formyl-L-glutamate <=> L-Glutamate. N-Formyl-L-glutamate + H2O <=> Formate + L-Glutamate (R00525, EC 3.5.1.68). Catalysed by N-formylglutamate deformylase: hutG (C1J03_01100).

Pentose phosphate pathway, non-oxidative phase, fructose-6P => ribose-5P (module M00007, complete in this genome):
1. D-Fructose 6-phosphate + D-Glyceraldehyde 3-phosphate <=> D-Erythrose 4-phosphate + D-Xylulose 5-phosphate (R01067, EC 2.2.1.1). Catalysed by transketolase: tkt (C1J03_13815).
2. D-Erythrose 4-phosphate + D-Fructose 6-phosphate <=> Sedoheptulose 7-phosphate + D-Glyceraldehyde 3-phosphate. Sedoheptulose 7-phosphate + D-Glyceraldehyde 3-phosphate <=> D-Erythrose 4-phosphate + D-Fructose 6-phosphate (R08575, EC 2.2.1.2). Catalysed by transaldolase: fsa (C1J03_06335).
3. Sedoheptulose 7-phosphate + D-Glyceraldehyde 3-phosphate <=> D-Ribose 5-phosphate + D-Xylulose 5-phosphate (R01641, EC 2.2.1.1). Catalysed by transketolase: tkt.
4. D-Xylulose 5-phosphate <=> D-Ribulose 5-phosphate. D-Ribulose 5-phosphate <=> D-Xylulose 5-phosphate (R01529, EC 5.1.3.1). Catalysed by ribulose-phosphate 3-epimerase: C1J03_19660.
5. D-Ribulose 5-phosphate <=> D-Ribose 5-phosphate. D-Ribose 5-phosphate <=> D-Ribulose 5-phosphate (R01056, EC 5.3.1.6). Catalysed by ribose 5-phosphate isomerase A: C1J03_16085.

Coenzyme A biosynthesis, pantothenate => CoA (module M00120, complete in this genome):
1. Pantothenate <=> D-4'-Phosphopantothenate. ATP + Pantothenate <=> ADP + D-4'-Phosphopantothenate (R03018, EC 2.7.1.33). Catalysed by type III pantothenate kinase: C1J03_08745.
2. D-4'-Phosphopantothenate <=> (R)-4'-Phosphopantothenoyl-L-cysteine. CTP + D-4'-Phosphopantothenate + L-Cysteine <=> CMP + Diphosphate + (R)-4'-Phosphopantothenoyl-L-cysteine (R04231, EC 6.3.2.5). Catalysed by phosphopantothenoylcysteine decarboxylase / phosphopantothenate---cysteine ligase: coaBC (C1J03_20345).
3. (R)-4'-Phosphopantothenoyl-L-cysteine <=> Pantetheine 4'-phosphate. (R)-4'-Phosphopantothenoyl-L-cysteine <=> Pantetheine 4'-phosphate + CO2 (R03269, EC 4.1.1.36). Catalysed by phosphopantothenoylcysteine decarboxylase / phosphopantothenate---cysteine ligase: coaBC.
4. Pantetheine 4'-phosphate <=> Dephospho-CoA. ATP + Pantetheine 4'-phosphate <=> Diphosphate + Dephospho-CoA (R03035, EC 2.7.7.3). Catalysed by pantetheine-phosphate adenylyltransferase: C1J03_13835.
5. Dephospho-CoA <=> CoA. ATP + Dephospho-CoA <=> ADP + CoA (R00130, EC 2.7.1.24). Catalysed by dephospho-CoA kinase: C1J03_00370.

Galactonate degradation, De Ley-Doudoroff pathway, galactonate => glycerate-3P (module M00552, complete in this genome):
1. D-Galactonate <=> 2-Dehydro-3-deoxy-D-galactonate. D-Galactonate <=> 2-Dehydro-3-deoxy-D-galactonate + H2O (R03033, EC 4.2.1.6). Catalysed by galactonate dehydratase: C1J03_04975.
2. 2-Dehydro-3-deoxy-D-galactonate <=> 2-Dehydro-3-deoxy-6-phospho-D-galactonate. ATP + 2-Dehydro-3-deoxy-D-galactonate <=> ADP + 2-Dehydro-3-deoxy-6-phospho-D-galactonate (R03387, EC 2.7.1.58). Catalysed by 2-dehydro-3-deoxygalactonokinase: C1J03_00785, C1J03_24780.
3. 2-Dehydro-3-deoxy-6-phospho-D-galactonate <=> D-Glyceraldehyde 3-phosphate. 2-Dehydro-3-deoxy-6-phospho-D-galactonate <=> Pyruvate + D-Glyceraldehyde 3-phosphate (R01064, EC 4.1.2.21). Catalysed by 2-dehydro-3-deoxyphosphogalactonate aldolase: C1J03_00780, C1J03_24775.
4. D-Glyceraldehyde 3-phosphate <=> 3-Phospho-D-glyceroyl phosphate. Reaction R01061 (gap), as in step 5 of module M00003.
5. 3-Phospho-D-glyceroyl phosphate <=> 3-Phospho-D-glycerate. Reaction R01512 (pgk), as in step 4 of module M00003.

Molybdenum cofactor biosynthesis, GTP => molybdenum cofactor (module M00880, complete in this genome):
1. GTP <=> (8S)-3',8-Cyclo-7,8-dihydroguanosine 5'-triphosphate. GTP + S-Adenosyl-L-methionine + Reduced acceptor <=> (8S)-3',8-Cyclo-7,8-dihydroguanosine 5'-triphosphate + 5'-Deoxyadenosine + L-Methionine + Acceptor (R09394, EC 4.1.99.22). Catalysed by GTP 3',8-cyclase: C1J03_08530.
2. (8S)-3',8-Cyclo-7,8-dihydroguanosine 5'-triphosphate <=> Precursor Z. (8S)-3',8-Cyclo-7,8-dihydroguanosine 5'-triphosphate + H2O <=> Precursor Z + Diphosphate (R11372, EC 4.6.1.17). Catalysed by cyclic pyranopterin monophosphate synthase: moaC (C1J03_09070).
3. Precursor Z <=> Molybdopterin. Precursor Z + 2 Thiocarboxy-[sulfur-carrier protein] <=> Molybdopterin + 2 Sulfur-carrier protein (R09395, EC 2.8.1.12). Catalysed by molybdopterin synthase catalytic subunit: C1J03_04070.
4. Molybdopterin <=> Adenylated molybdopterin. ATP + Molybdopterin <=> Diphosphate + Adenylated molybdopterin (R09726, EC 2.7.7.75). Catalysed by molybdopterin adenylyltransferase: moaB (C1J03_04160).
5. Adenylated molybdopterin <=> Molybdoenzyme molybdenum cofactor. Adenylated molybdopterin + Molybdate <=> Molybdoenzyme molybdenum cofactor + AMP + H2O (R09735, EC 2.10.1.1). Catalysed by molybdopterin molybdotransferase: C1J03_04245, C1J03_09065.

Adenine ribonucleotide biosynthesis, IMP => ADP,ATP (module M00049, complete in this genome):
1. IMP <=> N6-(1,2-Dicarboxyethyl)-AMP. GTP + IMP + L-Aspartate <=> GDP + Orthophosphate + N6-(1,2-Dicarboxyethyl)-AMP (R01135, EC 6.3.4.4). Catalysed by adenylosuccinate synthase: C1J03_16130.
2. N6-(1,2-Dicarboxyethyl)-AMP <=> AMP. N6-(1,2-Dicarboxyethyl)-AMP <=> Fumarate + AMP (R01083, EC 4.3.2.2). Catalysed by adenylosuccinate lyase: C1J03_15220.
3. AMP <=> ADP. ATP + AMP <=> 2 ADP (R00127, EC 2.7.4.3). Catalysed by adenylate kinase: C1J03_03375.
4. ADP <=> ATP. ATP + NDP <=> ADP + Nucleoside triphosphate (R00331, EC 2.7.4.6). Catalysed by nucleoside-diphosphate kinase: C1J03_09605.

C1-unit interconversion, prokaryotes (module M00140, complete in this genome):
1. Tetrahydrofolate <=> 5,10-Methylenetetrahydrofolate. 5,10-Methylenetetrahydrofolate + Glycine + H2O <=> Tetrahydrofolate + L-Serine (R00945, EC 2.1.2.1). Catalysed by glycine hydroxymethyltransferase: glyA (C1J03_04700).
2. 5,10-Methylenetetrahydrofolate <=> 5,10-Methenyltetrahydrofolate. 5,10-Methylenetetrahydrofolate + NADP+ <=> 5,10-Methenyltetrahydrofolate + NADPH (R01220, EC 1.5.1.5). Catalysed by methylenetetrahydrofolate dehydrogenase (NADP+) / methenyltetrahydrofolate cyclohydrolase: C1J03_06455.
